Organism: Ochrobactrum intermedium LMG 3301
Category: Metabolite Pathway / Metabolic
Propagated by homology from SMP0001000

## Summary
Histidine biosynthesis starts with a product of PRPP biosynthesis pathway, phosphoribosyl pyrophosphate which interacts with a hydrogen ion through an ATP phosphoribosyltransferase resulting in an pyrophosphate and a phosphoribosyl-ATP. The phosphoribosyl-ATP interacts with water through a phosphoribosyl-AMP cyclohydrolase / phosphoribosyl-ATP pyrophosphatase resulting in the release of pyrophosphate, hydrogen ion and a phosphoribosyl-AMP. The same enzyme proceeds to interact with phosphoribosyl-AMP and water resulting in a 1-(5'-Phosphoribosyl)-5-amino-4-imidazolecarboxamide. The product is then isomerized by a N-(5'-phospho-L-ribosyl-formimino)-5-amino-1-(5'-phosphoribosyl)-4-imidazolecarboxamide isomerase resulting in a PhosphoribosylformiminoAICAR-phosphate, which reacts with L-glutamine through an imidazole glycerol phosphate synthase resulting in a L-glutamic acid, hydrogen ion, 5-aminoimidazole-4-carboxamide and a D-erythro-imidazole-glycerol-phosphate. D-erythro-imidazole-glycerol-phosphate reacts with a imidazoleglycerol-phosphate dehydratase / histidinol-phosphatase, dehydrating the compound and resulting in a imidazole acetol-phosphate. Next, imidazole acetol-phosphate reacts with L-glutamic acid through a histidinol-phosphate aminotransferase, releasing oxoglutaric acid and L-histidinol-phosphate. The latter compound interacts with water and a imidazoleglycerol-phosphate dehydratase / histidinol-phosphatase resulting in L-histidinol and phosphate. L-histidinol interacts with a NAD-driven histidinol dehydrogenase resulting in a Histidinal. Histidinal in turn reacts with water in a NAD driven histidinal dehydrogenase resulting in L-Histidine. L-Histidine then represses ATP phosphoribosyltransferase, regulation its own biosynthesis.

Pathway: Secondary Metabolites: Histidine Biosynthesis (SMP0463512)